One subsystem of AAA278I18_SEED_model (joshamilton/Hamilton_acI_2017), a genome-scale metabolic model of an organism or community that the file does not name: 7 reactions and 10 genes.
The model file names no subsystems; reactions are grouped by the subsystem or pathway that their identifiers have in BiGG, VMH, KEGG or MetaCyc, so a group may be only a fragment of its pathway.

1. L-Aspartic acid:oxygen oxidoreductase (deaminating), EC 1.4.3.16
   L-Aspartate + H2O + O2 -> Oxaloacetate + NH3 + H2O2  (cytosol_0)
   Genes: AAA278I18_CDS_1532

2. L-Aspartate:2-oxoglutarate aminotransferase, EC 2.6.1.1
   L-Aspartate + 2-Oxoglutarate <-> Oxaloacetate + L-Glutamate  (cytosol_0)
   Genes: AAA278I18_CDS_1836

3. L-Glutamate:ammonia ligase (ADP-forming), EC 6.3.1.2
   ATP + NH3 + L-Glutamate -> H+ + Phosphate + L-Glutamine + ADP  (cytosol_0)
   Genes: AAA278I18_CDS_1898 or AAA278I18_CDS_1341

4. L-Glutamate:NADP+ oxidoreductase (transaminating), EC 1.4.1.13
   NADP + 2 L-Glutamate <-> H+ + 2-Oxoglutarate + L-Glutamine + NADPH  (cytosol_0)
   Genes: (AAA278I18_CDS_1969 or AAA278I18_CDS_1936) and AAA278I18_CDS_968

5. 4-Aminobutanoate:2-oxoglutarate aminotransferase, EC 2.6.1.19
   GABA + 2-Oxoglutarate <-> 4-Oxobutanoate + L-Glutamate  (cytosol_0)
   Genes: AAA278I18_CDS_1005

6. L-Citrulline:L-aspartate ligase (AMP-forming), EC 6.3.4.5
   ATP + L-Aspartate + Citrulline <-> AMP + L-Argininosuccinate + PPi  (cytosol_0)
   Genes: AAA278I18_CDS_1610

7. L-Alanine:NAD+ oxidoreductase (deaminating), EC 1.4.1.1
   H2O + NAD + L-Alanine <-> H+ + Pyruvate + NH3 + NADH  (cytosol_0)
   Genes: AAA278I18_CDS_1289

Genes: AAA278I18_CDS_1898, AAA278I18_CDS_1341, AAA278I18_CDS_1532, AAA278I18_CDS_1836, AAA278I18_CDS_1610, AAA278I18_CDS_1969, AAA278I18_CDS_1936, AAA278I18_CDS_968, AAA278I18_CDS_1289, AAA278I18_CDS_1005

Subsystem: Alanine, aspartate and glutamate metabolism